AGORA2 Escherichia coli STEC C165 02: Alanine and aspartate metabolism
Organism: Escherichia coli STEC C165 02
10 reactions and 15 genes.

1. Alanine Racemase (ALAR), EC 5.1.1.1
   L-alanine <-> D-alanine  (cytosol)
   Genes: 754085.3.174.peg or 754085.3.1779.peg

2. D-alanine--D-alanine ligase (EC 6.3.2.4) (ALAALA)
   2 D-alanine + ATP -> ADP + D-Alanyl-D-alanine + proton + hydrogenphosphate  (cytosol)

3. D-Amino acid dehydrogenase (DAAD), EC 1.4.99.1
   D-alanine + Flavin adenine dinucleotide oxidized + Water -> Flavin adenine dinucleotide reduced + Ammonium + Pyruvate  (cytosol)
   Genes: BD21_RS09240

4. Argininosuccinate Lyase (ARGSL), EC 4.3.2.1
   N(omega)-(L-Arginino)succinate <-> L-arginine + Fumarate  (cytosol)
   Genes: 754085.3.1739_25.peg or 754085.3.4783_26.peg

5. Argininosuccinate Synthase (ARGSS), EC 6.3.4.5
   L-aspartate + ATP + L-citrulline -> AMP + N(omega)-(L-Arginino)succinate + proton + Diphosphate  (cytosol)
   Genes: 754085.3.3926_23.peg

6. Asparagine Synthase (Glutamine-Hydrolysing) (ASNS1), EC 6.3.5.4
   L-aspartate + ATP + L-glutamine + Water -> AMP + L-asparagine + L-glutamate + proton + Diphosphate  (cytosol)
   Genes: 754085.3.1158_11.peg

7. L-Asparagine Amidohydrolase / Cyanoamino Acid Metabolism / Nitrogen Metabolism Ec:3.5.1.1 Ec:3.5.1.38 (r0127)
   L-asparagine + Water -> L-aspartate + Ammonium  (cytosol)
   Genes: 754085.3.2302_16.peg or 754085.3.3643_15.peg

8. asparagine synthetase (ASNS2), EC 6.3.1.1
   L-aspartate + ATP + Ammonium -> AMP + L-asparagine + proton + Diphosphate  (cytosol)
   Genes: 754085.3.4526.peg

9. L-aspartase (ASPT), EC 4.3.1.1
   L-aspartate -> Fumarate + Ammonium  (cytosol)
   Genes: BD21_RS01360

10. Aspartate Transaminase (ASPTA), EC 2.6.1.1
   2-Oxoglutarate + L-aspartate <-> L-glutamate + Oxaloacetate  (cytosol)
   Genes: 754085.3.1541.peg or 754085.3.1986.peg or 754085.3.3332.peg or 754085.3.443.peg